A KEGG organism pathway
Organism: Haloferax volcanii wsp1 (Prokaryotes > Archaea > Methanobacteriota > Haloferax)
Derived from the reference map by orthology, which does not show that the pathway is active here.

## Reactions
  Catechol => 2-Hydroxymuconate semialdehyde. Catechol + Oxygen <=> 2-Hydroxymuconate semialdehyde (R00816, EC 1.13.11.2). Catalysed by catechol 2,3-dioxygenase: G3A49_02205.
  4-Methylcatechol => 2-Hydroxy-5-methyl-cis,cis-muconic semialdehyde. 4-Methylcatechol + Oxygen <=> 2-Hydroxy-5-methyl-cis,cis-muconic semialdehyde (R05295, EC 1.13.11.2). Catalysed by catechol 2,3-dioxygenase: G3A49_02205.
  2-Oxo-2,3-dihydrofuran-5-acetate => 3-Oxoadipate. 2-Oxo-2,3-dihydrofuran-5-acetate + H2O <=> 3-Oxoadipate (R02991, EC 3.1.1.24). Catalysed by 3-oxoadipate enol-lactonase: G3A49_01425.
  2-Carboxy-2,5-dihydro-5-oxofuran-2-acetate => 2-Oxo-2,3-dihydrofuran-5-acetate. 2-Carboxy-2,5-dihydro-5-oxofuran-2-acetate <=> 2-Oxo-2,3-dihydrofuran-5-acetate + CO2 (R03470, EC 4.1.1.44). Catalysed by 4-carboxymuconolactone decarboxylase: G3A49_13595.
  2,3-Dihydroxytoluene => 2-Hydroxy-6-keto-2,4-heptadienoate. 2,3-Dihydroxytoluene + Oxygen <=> 2-Hydroxy-6-keto-2,4-heptadienoate (R04089, EC 1.13.11.2). Catalysed by catechol 2,3-dioxygenase: G3A49_02205.
  epsilon-Caprolactone => 6-Hydroxyhexanoic acid. epsilon-Caprolactone + H2O <=> 6-Hydroxyhexanoic acid (R03751, EC 3.1.1.17). Catalysed by gluconolactonase: G3A49_06765.
  3-Vinylcatechol => 2-Hydroxy-6-oxoocta-2,4,7-trienoate. 3-Vinylcatechol + Oxygen <=> 2-Hydroxy-6-oxoocta-2,4,7-trienoate (R05404, EC 1.13.11.2). Catalysed by catechol 2,3-dioxygenase: G3A49_02205.

This pathway is Degradation of aromatic compounds - Haloferax volcanii wsp1.
KEGG pathway hale01220
Class: Pathway map
